Basal transcription factors - Clavispora lusitaniae ATCC 42720
KEGG pathway clu03022
Organism: Clavispora lusitaniae ATCC 42720 (Eukaryotes > Fungi > Ascomycetes > Pichiomycetes)
Genes are placed on KEGG's reference pathway by orthology. The organism may not use every step.
Class: Genetic Information Processing > Transcription

## Genes
CLUG_04972: hypothetical protein [K03122]
CLUG_02119: hypothetical protein [K03123]
CLUG_04962: hypothetical protein [K03124]
CLUG_05066: TATA-box binding protein [K03120]
CLUG_04086: hypothetical protein [K23358; EC 2.3.1.48]
CLUG_04742: hypothetical protein [K03128]
CLUG_00655: hypothetical protein [K03132]
CLUG_00210: hypothetical protein [K14649]
CLUG_02346: hypothetical protein [K14650]
CLUG_05406: hypothetical protein [K03134]
CLUG_05570: hypothetical protein [K03130]
CLUG_01450: hypothetical protein [K03126]
CLUG_01298: hypothetical protein [K03131]
CLUG_03617: hypothetical protein [K03133]
CLUG_01094: hypothetical protein [K03140]
CLUG_02898: hypothetical protein [K03135]
CLUG_01376: hypothetical protein [K03127]
CLUG_01743: hypothetical protein [K14651]
CLUG_00245: hypothetical protein [K03136]
CLUG_00581: hypothetical protein [K03137]
CLUG_05012: hypothetical protein [K03138]
CLUG_03084: hypothetical protein [K03139; EC 5.6.2.-]
CLUG_05036: hypothetical protein [K03141]
CLUG_03276: hypothetical protein [K03142]
CLUG_05739: hypothetical protein [K03143]
CLUG_02460: hypothetical protein [K03144]
CLUG_05202: hypothetical protein [K10843; EC 5.6.2.4]
CLUG_05076: hypothetical protein [K10844; EC 5.6.2.3]
CLUG_05075: hypothetical protein [K10844; EC 5.6.2.3]
CLUG_05897: hypothetical protein [K10845]
CLUG_01841: hypothetical protein [K02202; EC 2.7.11.22, 2.7.11.23]
CLUG_04810: hypothetical protein [K10842]
CLUG_02148: hypothetical protein [K06634]
